One subsystem of Model Exported from COBRA Toolbox (hongzhonglu/yeast_GEM_multi_omics_analysis), a genome-scale metabolic model of Saccharomyces cerevisiae S288C: 20 reactions and 10 genes.

1. 2-aceto-2-hydroxybutanoate synthase
   2-oxobutanoate + H+ + pyruvate -> (S)-2-acetyl-2-hydroxybutanoate + CO2  (cytoplasm)
   Genes: (ILV6 and ILV2) or ILV2

2. ketol-acid reductoisomerase (2-aceto-2-hydroxybutanoate)
   (S)-2-acetyl-2-hydroxybutanoate + H+ + NADPH -> (2R,3R)-2,3-dihydroxy-3-methylpentanoate + NADP(+)  (cytoplasm)
   Genes: ILV5

3. dihydroxy-acid dehydratase (2,3-dihydroxy-3-methylpentanoate)
   (2R,3R)-2,3-dihydroxy-3-methylpentanoate -> (S)-3-methyl-2-oxopentanoate + H2O  (cytoplasm)
   Genes: ILV3

4. isoleucine transaminase
   2-oxoglutarate + L-isoleucine <-> (S)-3-methyl-2-oxopentanoate + L-glutamate  (cytoplasm)
   Genes: BAT1

5. leucine transaminase
   2-oxoglutarate + L-leucine <-> 4-methyl-2-oxopentanoate + L-glutamate  (cytoplasm)
   Genes: BAT1

6. valine transaminase, mitochondiral
   2-oxoglutarate + L-valine <-> 3-methyl-2-oxobutanoate + L-glutamate  (cytoplasm)
   Genes: BAT1

7. 2-isopropylmalate synthase
   3-methyl-2-oxobutanoate + acetyl-CoA + H2O -> 2-isopropylmalate + CoA + H+  (cytoplasm)
   Genes: LEU4

8. 2-oxo-4-methyl-3-carboxypentanoate decarboxylation
   (2S)-2-isopropyl-3-oxosuccinate + H+ -> 4-methyl-2-oxopentanoate + CO2  (cytoplasm)

9. 3-isopropylmalate dehydratase
   (2R,3S)-3-isopropylmalate <-> 2-isopropylmaleic acid + H2O  (cytoplasm)
   Genes: LEU1

10. 2-isopropylmalate hydratase
   2-isopropylmaleic acid + H2O <-> 2-isopropylmalate  (cytoplasm)
   Genes: LEU1

11. 3-isopropylmalate dehydrogenase
   (2R,3S)-3-isopropylmalate + NAD -> (2S)-2-isopropyl-3-oxosuccinate + H+ + NADH  (cytoplasm)
   Genes: LEU2

12. 2-oxo-4-methyl-3-carboxypentanoate decarboxylation
   (2S)-2-isopropyl-3-oxosuccinate + H+ -> 4-methyl-2-oxopentanoate + CO2  (cytoplasm)

13. leucine transaminase
   2-oxoglutarate + L-leucine <-> 4-methyl-2-oxopentanoate + L-glutamate  (cytoplasm)
   Genes: BAT2

14. isoleucine transaminase
   2-oxoglutarate + L-isoleucine <-> (S)-3-methyl-2-oxopentanoate + L-glutamate  (cytoplasm)
   Genes: BAT2

15. valine transaminase
   2-oxoglutarate + L-valine <-> 3-methyl-2-oxobutanoate + L-glutamate  (cytoplasm)
   Genes: BAT2

16. 2-isopropylmalate synthase
   3-methyl-2-oxobutanoate + acetyl-CoA + H2O -> 2-isopropylmalate + CoA + H+  (cytoplasm)
   Genes: LEU4 or LEU9

17. acetolactate synthase
   H+ + 2 pyruvate -> 2-acetyllactic acid + CO2  (cytoplasm)
   Genes: (ILV6 and ILV2) or ILV2

18. acetohydroxy acid isomeroreductase
   2-acetyllactic acid + H+ + NADPH -> (R)-2,3-dihydroxy-3-methylbutanoate + NADP(+)  (cytoplasm)
   Genes: ILV5

19. dihydroxy-acid dehydratase (2,3-dihydroxy-3-methylbutanoate)
   (R)-2,3-dihydroxy-3-methylbutanoate -> 3-methyl-2-oxobutanoate + H2O  (cytoplasm)
   Genes: ILV3

20. (2R,3S)-3-methylmalate:NAD+ oxidoreductase
   NAD + (2R,3S)-3-methylmalate -> 2-oxobutanoate + CO2 + NADH  (cytoplasm)
   Note: metabolites observed in metabolomics data (PR #156)

Subsystem: Valine, leucine and isoleucine metabolism